GCA_010669225.1 (dienerlab/2026_strain_course): L-tyrosine degradation V (Stickland reaction)
Organism: an organism or community that the file does not name
12 reactions and 2 genes.

1. methionine aminotransferase, EC 2.6.1.1, 2.6.1.57, 2.6.1.5, 2.6.1.27
   L-Tyrosine + 4-methylthio 2-oxobutyrate ⇌ L-Methionine + p-hydroxyphenylpyruvate  (cytosol)
   Genes: CP048627_1_153 or CP048627_1_1871

2. 2-keto-4-methylthiobutyrate transamination, EC 2.6.1.1, 2.6.1.57, 2.6.1.27
   L-Glutamate + 4-methylthio 2-oxobutyrate ⇌ L-Methionine + 2-Oxoglutarate  (cytosol)
   Genes: CP048627_1_153 or CP048627_1_1871
   KEGG R07396; MetaNetX MNXR95923

3. L-Aspartate:2-oxoglutarate aminotransferase, EC 2.6.1.1, 2.6.1.57, 2.6.1.27
   2-Oxoglutarate + L-Aspartate ⇌ Oxaloacetate + L-Glutamate  (cytosol)
   Genes: CP048627_1_153 or CP048627_1_1871
   KEGG R00355; MetaNetX MNXR96079

4. L-Tryptophan:2-oxoglutarate aminotransferase, EC 2.6.1.1, 2.6.1.57, 2.6.1.27
   2-Oxoglutarate + L-Tryptophan ⇌ L-Glutamate + Indolepyruvate  (cytosol)
   Genes: CP048627_1_153 or CP048627_1_1871
   KEGG R00684; MetaNetX MNXR104947

5. L-Phenylalanine:2-oxoglutarate aminotransferase, EC 2.6.1.1, 2.6.1.57, 2.6.1.27
   2-Oxoglutarate + L-Phenylalanine ⇌ L-Glutamate + Phenylpyruvate  (cytosol)
   Genes: CP048627_1_153 or CP048627_1_1871
   MetaNetX MNXR102631

6. L-Tyrosine:2-oxoglutarate aminotransferase, EC 2.6.1.1, 2.6.1.57, 2.6.1.27
   2-Oxoglutarate + L-Tyrosine ⇌ L-Glutamate + p-hydroxyphenylpyruvate  (cytosol)
   Genes: CP048627_1_153 or CP048627_1_1871
   KEGG R00734; MetaNetX MNXR105000

7. L-Cysteine:2-oxoglutarate aminotransferase, EC 2.6.1.1, 2.6.1.57, 2.6.1.27
   2-Oxoglutarate + L-Cysteine ⇌ L-Glutamate + Mercaptopyruvate  (cytosol)
   Genes: CP048627_1_153 or CP048627_1_1871
   KEGG R00895, R00896; MetaNetX MNXR96990

8. L-Cysteate:2-oxoglutarate aminotransferase, EC 2.6.1.1, 2.6.1.57, 2.6.1.27
   2-Oxoglutarate + L-Cysteate ⇌ L-Glutamate + 3-Sulfopyruvate  (cytosol)
   Genes: CP048627_1_153 or CP048627_1_1871
   KEGG R02433; MetaNetX MNXR95161

9. 3-Sulfino-L-alanine:2-oxoglutarate aminotransferase, EC 2.6.1.1, 2.6.1.57, 2.6.1.27
   2-Oxoglutarate + 3-Sulfinoalanine ⇌ L-Glutamate + 3-Sulfinopyruvate  (cytosol)
   Genes: CP048627_1_153 or CP048627_1_1871
   KEGG R02619; MetaNetX MNXR107620

10. 5-Hydroxy-L-tryptophan:2-oxoglutarate aminotransferase, EC 2.6.1.1, 2.6.1.57, 2.6.1.27
   2-Oxoglutarate + 5-Hydroxy-L-tryptophan ⇌ L-Glutamate + 5-Hydroxyindolepyruvate  (cytosol)
   Genes: CP048627_1_153 or CP048627_1_1871
   MetaNetX MNXR107675

11. L-erythro-4-Hydroxyglutamate:2-oxoglutarate aminotransferase, EC 2.6.1.1, 2.6.1.57, 2.6.1.27
   2-Oxoglutarate + (2S,4R)-2-amino-4-hydroxypentanedioate ⇌ L-Glutamate + (2R)-2-hydroxy-4-oxopentanedioate  (cytosol)
   Genes: CP048627_1_153 or CP048627_1_1871

12. L-arogenate:2-oxoglutarate aminotransferase, EC 2.6.1.1, 2.6.1.57, 2.6.1.27
   Oxaloacetate + Pretyrosine ⇌ L-Aspartate + Prephenate  (cytosol)
   Genes: CP048627_1_153 or CP048627_1_1871
   KEGG R01731; MetaNetX MNXR107146

Genes: CP048627_1_153, CP048627_1_1871